MAG4 (Sahak212/metabolic_models): UDP-N-acetyl-D-galactosamine biosynthesis II
Organism: an organism or community that the file does not name
13 reactions and 7 genes.

1. ATP:D-glucose 6-phosphotransferase (rxn00216_c0), EC 2.7.1.1, 2.7.1.2
   ATP + D-Glucose -> H+ + ADP + D-glucose-6-phosphate  (cytosol)
   Genes: contig_2_141980_142921 or contig_4_1364954_1364022

2. D-glucose-6-phosphate aldose-ketose-isomerase (rxn00558_c0), EC 5.3.1.9
   D-glucose-6-phosphate <-> D-fructose-6-phosphate  (cytosol)
   Genes: contig_4_1361796_1360795

3. beta-D-Glucose 6-phosphate ketol-isomerase (rxn02380_c0), EC 5.3.1.9
   beta-D-Glucose 6-phosphate <-> D-fructose-6-phosphate  (cytosol)
   Genes: contig_4_1361796_1360795

4. alpha-D-Glucose 6-phosphate ketol-isomerase (rxn01977_c0), EC 5.3.1.9
   D-glucose-6-phosphate <-> beta-D-Glucose 6-phosphate  (cytosol)
   Genes: contig_4_1361796_1360795

5. D-glucosamine-6-phosphate aminohydrolase (ketol isomerizing) (rxn00552_c0), EC 3.5.99.6, 5.3.1.10
   H2O + D-Glucosamine phosphate -> NH3 + D-fructose-6-phosphate  (cytosol)
   Genes: contig_4_285839_285051

6. ATP:beta-D-glucose 6-phosphotransferase (rxn01169_c0), EC 2.7.1.1, 2.7.1.2
   ATP + beta-D-Glucose -> H+ + ADP + beta-D-Glucose 6-phosphate  (cytosol)
   Genes: contig_2_141980_142921 or contig_4_1364954_1364022

7. Acetyl-CoA:D-glucosamine-6-phosphate N-acetyltransferase (rxn01483_c0), EC 2.3.1.4
   Acetyl-CoA + D-Glucosamine phosphate -> H+ + CoA + N-Acetyl-D-glucosamine 6-phosphate  (cytosol)

8. N-Acetyl-D-glucosamine 1-phosphate 1,6-phosphomutase (rxn01505_c0), EC 5.4.2.3, 2.7.5.2
   N-Acetyl-D-glucosamine 6-phosphate <-> N-Acetyl-D-glucosamine1-phosphate  (cytosol)
   Genes: contig_4_1410572_1409502

9. UTP:N-acetyl-alpha-D-glucosamine-1-phosphate uridylyltransferase (rxn00293_c0), EC 2.7.7.23
   UTP + N-Acetyl-D-glucosamine1-phosphate <-> PPi + UDP-N-acetylglucosamine  (cytosol)
   Genes: contig_2_923907_925271

10. UDP-N-acetyl-D-glucosamine 4-epimerase (rxn00295_c0), EC 5.1.3.2
   UDP-N-acetylglucosamine <-> UDP-N-acetyl-D-galactosamine  (cytosol)
   Genes: contig_1_45110_44127

11. D-glucosamine-6-phosphate aminohydrolase (ketol isomerizing) (rxn15061_c0), EC 3.5.99.6, 5.3.1.10
   H2O + D-Glucosamine phosphate -> NH3 + 6-O-phosphonato-beta-D-fructofuranose  (cytosol)
   Genes: contig_4_285839_285051

12. alpha-D-Glucose 6-phosphate ketol-isomerase (rxn15364_c0), EC 5.3.1.9
   6-O-phosphonato-alpha-D-glucopyranose <-> 6-O-phosphonato-beta-D-fructofuranose  (cytosol)
   Genes: contig_4_1361796_1360795

13. ATP:alpha-D-glucose 6-phosphotransferase (rxn15249_c0), EC 2.7.1.1, 2.7.1.2
   ATP + ALPHA-D-GLUCOSE -> H+ + ADP + 6-O-phosphonato-alpha-D-glucopyranose  (cytosol)
   Genes: contig_2_141980_142921 or contig_4_1364954_1364022

Genes: contig_2_141980_142921, contig_4_1364954_1364022, contig_2_923907_925271, contig_1_45110_44127, contig_4_285839_285051, contig_4_1361796_1360795, contig_4_1410572_1409502